Benzoate degradation in Staphylococcus aureus (strain JKD6008)
Subsystem of Path2Models BMID000000142426, a genome-scale metabolic model of Staphylococcus aureus (strain JKD6008). It holds 4 reactions and 5 genes.
The model assigns no subsystems; reactions are grouped by the KEGG pathway of their KEGG reaction, so a group may be only a fragment of its pathway. Arrows are two-way because the pipeline did not curate directions.

- CoA + acetoacetyl-CoA(4-) <-> 2 acetyl-CoA(4-) in the intracellular. Acetyl-CoA:acetyl-CoA C-acetyltransferase (EC 2.3.1.16, 2.3.1.9), encoded by SAA6008_00331 or SAA6008_00583.
- H(+) + NADH(2-) + acetyl-CoA(4-) <-> CoA + acetaldehyde + NAD(+) in the intracellular. acetaldehyde:NAD+ oxidoreductase (CoA-acetylating) (EC 1.2.1.10), encoded by SAA6008_00126.
- H(+) + acetoacetyl-CoA(4-) + NADPH <-> (S)-3-hydroxybutanoyl-CoA(4-) + NADP(+) in the intracellular. (S)-3-Hydroxybutanoyl-CoA:NADP+ oxidoreductase (EC 1.1.1.157, 1.1.1.35), encoded by SAA6008_00201.
- (3E)-2-oxohex-3-enedioate <-> (3E)-2-oxohex-3-enedioate in the intracellular. R03966 (EC 5.3.2.-, 5.3.2.6), encoded by SAA6008_01328.

Genes: SAA6008_00331, SAA6008_00583, SAA6008_01328, SAA6008_00126, SAA6008_00201